EMBL GEMs Bacillus rubiinfantis: Citric Acid Cycle
Organism: Bacillus rubiinfantis
8 reactions and 12 genes.
The model file names no subsystems; reactions are grouped by the subsystem or pathway that their identifiers have in BiGG, VMH, KEGG or MetaCyc, so a group may be only a fragment of its pathway.

reaction | equation | compartment | EC | gene rule | PMID
MDH: Malate dehydrogenase | L-Malate + Nicotinamide adenine dinucleotide <-> H+ + Nicotinamide adenine dinucleotide - reduced + Oxaloacetate | cytosol | 1.1.1.37 | WP_042354818.1 or WP_042357371.1 | -
CS: Citrate synthase | Acetyl-CoA + H2O + Oxaloacetate -> Citrate + Coenzyme A + H+ | cytosol | 2.3.3.3 | WP_042354816.1 | -
ACONT: Aconitase | Citrate <-> Isocitrate | cytosol | 4.2.1.3 | WP_042353535.1 | -
ICDHyr: Isocitrate dehydrogenase (NADP) | Isocitrate + Nicotinamide adenine dinucleotide phosphate <-> 2-Oxoglutarate + CO2 + Nicotinamide adenine dinucleotide phosphate - reduced | cytosol | 1.1.1.42 | WP_042354817.1 | -
OXGDC: 2 oxoglutarate decarboxylase | 2-Oxoglutarate + H+ -> CO2 + Succinic semialdehyde | cytosol | 4.1.1.71 | WP_042354696.1 | -
MDH2: Malate dehydrogenase (ubiquinone 8 as acceptor) | L-Malate + Ubiquinone-8 -> Oxaloacetate + Ubiquinol-8 | cytosol | - | WP_042354672.1 | -
SUCD1: Succinate dehydrogenase | Flavin adenine dinucleotide reduced + Fumarate -> Flavin adenine dinucleotide oxidized + Succinate | cytosol | 1.3.5.1 | WP_042354859.1 and WP_042354860.1 and WP_042354861.1 | -
SUCOAS: Succinyl-CoA synthetase (ADP-forming) | ATP + Coenzyme A + Succinate <-> ADP + Phosphate + Succinyl-CoA | cytosol | 6.2.1.5 | WP_042356250.1 and WP_042356251.1 | -